Primary bile acid biosynthesis in Lactiplantibacillus plantarum WJL
Subsystem of Lactobacillus plantarum WJL (Tjmoutinho/Lactobacillus), a genome-scale metabolic model of Lactiplantibacillus plantarum WJL. It holds 6 reactions and 6 genes.
The model file names no subsystems; reactions are grouped by the subsystem or pathway that their identifiers have in BiGG, VMH, KEGG or MetaCyc, so a group may be only a fragment of its pathway.

1. chenodeoxycholoyltaurine amidohydrolase, EC 3.5.1.24, 3.5.1.74
   H2O + Taurochenodeoxycholate <-> Taurine + Chenodiol  (cytosol)
   Genes: 1350466_._4_._peg_._14 or 1350466_._4_._peg_._773

2. Taurocholate amidohydrolase, EC 3.5.1.24
   H2O + Taurocholate <-> Taurine + Cholate  (cytosol)
   Genes: 1350466_._4_._peg_._14 or 1350466_._4_._peg_._773

3. Glycocholate amidohydrolase, EC 3.5.1.24
   H2O + Glycocholate <-> Glycine + Cholate  (cytosol)
   Genes: 1350466_._4_._peg_._14 or 1350466_._4_._peg_._773

4. Glycochenodeoxycholate amidohydrolase, EC 3.5.1.24
   H2O + Glycochenodeoxycholate <-> Glycine + Chenodiol  (cytosol)
   Genes: 1350466_._4_._peg_._14 or 1350466_._4_._peg_._773

5. 3alpha,7alpha,12alpha-trihydroxy-5beta-cholanoyl-CoA:propanoyl-CoA C-acyltransferase, EC 2.3.1.176
   Propionyl-CoA + Choloyl-CoA <-> CoA + 3alpha,7alpha,12alpha-Trihydroxy-5beta-24-oxocholestanoyl-CoA  (cytosol)
   Genes: 1350466_._4_._peg_._1424 or 1350466_._4_._peg_._1511 or 1350466_._4_._peg_._2580 or 1350466_._4_._peg_._731

6. Propanoyl-CoA:acetyl-CoA C-acyltransferase, EC 2.3.1.176
   Propionyl-CoA + Chenodeoxycholoyl-CoA <-> CoA + 3alpha,7alpha-Dihydroxy-5beta-24-oxocholestanoyl-CoA  (cytosol)
   Genes: 1350466_._4_._peg_._1424 or 1350466_._4_._peg_._1511 or 1350466_._4_._peg_._2580 or 1350466_._4_._peg_._731

Genes: 1350466_._4_._peg_._14, 1350466_._4_._peg_._773, 1350466_._4_._peg_._1424, 1350466_._4_._peg_._1511, 1350466_._4_._peg_._2580, 1350466_._4_._peg_._731